A KEGG organism pathway
Organism: Sphingobium sp. WTD-1 (Prokaryotes > Bacteria > Alphaproteobacteria > Sphingobium)
The steps and any description are KEGG's general ones. This genome's genes are matched to them by orthology.

## Reaction sequence 1
1) Acetyl-CoA <=> Acetyl phosphate. Acetyl-CoA + Orthophosphate <=> CoA + Acetyl phosphate (R00230, EC 2.3.1.8). Catalysed by phosphate acetyltransferase: N6H05_17505, N6H05_27555.
2) Acetyl phosphate <=> Acetate. ATP + Acetate <=> ADP + Acetyl phosphate (R00315, EC 2.7.2.1). Catalysed by acetate kinase: N6H05_17510, N6H05_27560.

## Reaction sequence 2 (genes listed for only part of it)
1) Acetyl-CoA => Pyruvate. Reaction R01196 or R10866. No gene is listed for this step.
2) Pyruvate => Phosphoenolpyruvate. ATP + Pyruvate + H2O <=> AMP + Phosphoenolpyruvate + Orthophosphate (R00199, EC 2.7.9.2). Catalysed by pyruvate, water dikinase: ppsA (N6H05_25805). Alternatively: ATP + Pyruvate + Orthophosphate <=> AMP + Phosphoenolpyruvate + Diphosphate (R00206, EC 2.7.9.1). Catalysed by pyruvate, orthophosphate dikinase: ppdK (N6H05_15230).
3) Phosphoenolpyruvate => Oxaloacetate. Orthophosphate + Oxaloacetate <=> H2O + Phosphoenolpyruvate + CO2 (R00345, EC 4.1.1.31). Catalysed by phosphoenolpyruvate carboxylase: ppc (N6H05_07010).
4) Oxaloacetate => (S)-Malate. (S)-Malate + NAD+ <=> Oxaloacetate + NADH + H+ (R00342, EC 1.1.1.37). Catalysed by malate dehydrogenase: mdh (N6H05_22225).
5) (S)-Malate <=> Fumarate. (S)-Malate <=> Fumarate + H2O (R01082, EC 4.2.1.2). Catalysed by fumarate hydratase, class I: N6H05_00765; fumarate hydratase, class II: fumC (N6H05_07835).
6) Fumarate <=> Succinate. Quinone + Succinate <=> Hydroquinone + Fumarate (R02164, EC 1.3.5.1). Catalysed by succinate dehydrogenase flavoprotein subunit: sdhA (N6H05_25020); succinate dehydrogenase iron-sulfur subunit: N6H05_22240; succinate dehydrogenase cytochrome b subunit: sdhC (N6H05_25030); succinate dehydrogenase membrane anchor subunit: sdhD (N6H05_25025).
7) Succinate => Succinyl-CoA. ATP + Succinate + CoA <=> ADP + Orthophosphate + Succinyl-CoA (R00405, EC 6.2.1.5). Catalysed by succinyl-CoA synthetase alpha subunit: sucD (N6H05_22220); succinyl-CoA synthetase beta subunit: sucC (N6H05_18630).
8) Succinyl-CoA => 2-Oxoglutarate. Reaction R01197. No gene is listed for this step.
9) 2-Oxoglutarate => Isocitrate. Isocitrate + NADP+ <=> 2-Oxoglutarate + CO2 + NADPH + H+ (R00267, EC 1.1.1.42). Catalysed by isocitrate dehydrogenase: N6H05_22160.
10) Isocitrate => cis-Aconitate. Isocitrate <=> cis-Aconitate + H2O (R01900, EC 4.2.1.3). Catalysed by aconitate hydratase 2 / 2-methylisocitrate dehydratase: N6H05_21545; aconitate hydratase A / 2-methylisocitrate dehydratase: acnA (N6H05_21500).
11) cis-Aconitate => Citrate. Citrate <=> cis-Aconitate + H2O (R01325, EC 4.2.1.3). Catalysed by aconitate hydratase 2 / 2-methylisocitrate dehydratase: N6H05_21545; aconitate hydratase A / 2-methylisocitrate dehydratase: acnA.
12) Citrate => (3S)-Citryl-CoA. Reaction R01322. No gene is listed for this step.
13) (3S)-Citryl-CoA => Oxaloacetate + Acetyl-CoA. Reaction R00354. No gene is listed for this step.

## Further reactions
* Acetyl-CoA => Malonyl-CoA. ATP + Acetyl-CoA + HCO3- <=> ADP + Orthophosphate + Malonyl-CoA (R00742, EC 6.4.1.2). Catalysed by acetyl-CoA carboxylase, biotin carboxylase subunit: accC (N6H05_24390); acetyl-CoA carboxylase carboxyl transferase subunit alpha: N6H05_22055; acetyl-CoA carboxylase carboxyl transferase subunit beta: accD (N6H05_13135); acetyl-CoA carboxylase biotin carboxyl carrier protein: accB (N6H05_24385).
* (S)-Methylmalonyl-CoA => (R)-Methylmalonyl-CoA. (R)-Methylmalonyl-CoA <=> (S)-Methylmalonyl-CoA (R02765, EC 5.1.99.1). Catalysed by methylmalonyl-CoA/ethylmalonyl-CoA epimerase: mce (N6H05_16180).
* (R)-Methylmalonyl-CoA <=> Succinyl-CoA (R00833, EC 5.4.99.2). Catalysed by methylmalonyl-CoA mutase: scpA (N6H05_16175); methylmalonyl-CoA mutase, N-terminal domain: N6H05_26095; methylmalonyl-CoA mutase, C-terminal domain: N6H05_26090.
* 2-Methylfumaryl-CoA <=> 3-Methylfumaryl-CoA (R09283, EC 5.4.1.3). Catalysed by 2-methylfumaryl-CoA isomerase: N6H05_16880.
* 3-Methylfumaryl-CoA => (3S)-Citramalyl-CoA. 3-Methylfumaryl-CoA + H2O <=> (3S)-Citramalyl-CoA (R09282, EC 4.2.1.153). Catalysed by 3-methylfumaryl-CoA hydratase: N6H05_16885.
* Acetoacetyl-CoA => Acetyl-CoA. 2 Acetyl-CoA <=> CoA + Acetoacetyl-CoA (R00238, EC 2.3.1.16, 2.3.1.9). Catalysed by acetyl-CoA C-acetyltransferase: N6H05_03035, N6H05_05195, N6H05_05535, N6H05_16135, N6H05_16895, N6H05_17485, N6H05_18375, N6H05_20005, N6H05_26185, bktB (N6H05_26205).
* 10-Formyltetrahydrofolate => 5,10-Methenyltetrahydrofolate. 5,10-Methenyltetrahydrofolate + H2O <=> 10-Formyltetrahydrofolate + H+ (R01655, EC 3.5.4.9). Catalysed by methylenetetrahydrofolate dehydrogenase (NADP+) / methenyltetrahydrofolate cyclohydrolase: folD (N6H05_09215).
* 5,10-Methenyltetrahydrofolate => 5,10-Methylenetetrahydrofolate. 5,10-Methylenetetrahydrofolate + NADP+ <=> 5,10-Methenyltetrahydrofolate + NADPH (R01220, EC 1.5.1.5). Catalysed by methylenetetrahydrofolate dehydrogenase (NADP+) / methenyltetrahydrofolate cyclohydrolase: folD.
* 5,10-Methylenetetrahydrofolate => 5-Methyltetrahydrofolate. 5-Methyltetrahydrofolate + NAD+ <=> 5,10-Methylenetetrahydrofolate + NADH + H+ (R07168, EC 1.5.1.54). Catalysed by methylenetetrahydrofolate reductase (NADH): metF (N6H05_23550).
* Acetate => Acetyl-CoA. ATP + Acetate + CoA <=> AMP + Diphosphate + Acetyl-CoA (R00235, EC 6.2.1.1). Catalysed by acetyl-CoA synthetase: acs (N6H05_03505), N6H05_05270, acs (N6H05_09265), acs (N6H05_26190).

## Compounds on the reference map, across all species
CO2; Pyruvate; Acetyl-CoA; 2-Oxoglutarate; Acetate; Oxaloacetate; Succinate; Glyoxylate; Formate; Phosphoenolpyruvate; Malonyl-CoA; Succinyl-CoA; Propanoyl-CoA; Tetrahydrofolate; Fumarate; 5,10-Methylenetetrahydrofolate; (S)-Malate; Citrate; 3-Oxopropanoate; Acetyl phosphate; Succinate semialdehyde; 10-Formyltetrahydrofolate; CO; HCO3-; Isocitrate; Acetoacetyl-CoA; cis-Aconitate; 5-Methyltetrahydrofolate; 5,10-Methenyltetrahydrofolate; (3S)-Citryl-CoA; (S)-Methylmalonyl-CoA; Crotonoyl-CoA; Propenoyl-CoA; 4-Hydroxybutanoic acid; (3S)-Citramalyl-CoA; 3-Hydroxypropanoate; (S)-3-Hydroxybutanoyl-CoA; (R)-Methylmalonyl-CoA; L-Malyl-CoA; 3-Hydroxypropionyl-CoA; L-erythro-3-Methylmalyl-CoA; 2-Methylfumaryl-CoA; 4-Hydroxybutyryl-CoA; 3-Methylfumaryl-CoA

Name of this pathway: Carbon fixation pathways in prokaryotes - Sphingobium sp. WTD-1
KEGG pathway spwt00720
Class: Metabolism > Energy metabolism

Carbon fixation is an important pathway for autotrophs living in various environments. Plants and cyanobacteria fix CO2 as organic compounds using solar energy mainly by the reductive pentose phosphate cycle (also called Calvin cycle, Calvin-Benson cycle, or Calvin-Benson-Bassham cycle). There are, at least, five additional carbon fixation pathways known to exist in autotrophic bacteria and archaea, which differ in reducing compounds, energy source, and oxygen sensitivity of enzymes. (i) The reductive citric acid cycle (Arnon-Buchanan cycle) is found in microaerophiles and anaerobes, such as green sulfur bacteria. In one complete turn of this cycle, four molecules of CO2 are fixed by the enzymes that are sensitive to oxygen, resulting in the production of one molecule of oxaloacetate, which is itself an intermediate of the cycle. (ii) The reductive acetyl-CoA pathway (Wood-Ljungdahl pathway) is found in strictly anaerobic bacteria and archaea (Proteobacteria, Planctomycetes, Spirochaetes, and Euryarchaeota), some of which are methane-forming. A bifunctional enzyme, carbon monoxide dehydrogenase/acetyl-CoA synthase, catalyzes the reactions from CO2 to CO and from CO2 to a methyl group, and then to generate acetyl-CoA. (iii) The 3-hydroxypropionate bicycle is found in some green non-sulphur bacteria of the family Chloroflexaceae. In one complete turn of this bicycle, three molecules of bicarbonate are converted into one molecule of pyruvate. In addition, this bicycle provides the secondary benefit of useful intermediates for biosynthesis: acetyl-CoA, glyoxylate, and succinyl-CoA. (iv) The hydroxypropionate-hydroxybutyrate cycle is found in aerobic Crenarchaeota, Acidianus, Metallosphaera, and Sulfolobales. Some of the intermediates and the carboxylation reactions are the same as in the 3-hydroxypropionate bicycle. One complete turn of this cycle generates two molecules of acetyl-CoA, one of which is reutilized in the the cycle and the other is removed for cell material biosynthesis. (v) The dicarboxylate-hydroxybutyrate cycle was named after its intermediates: succinate (a kind of dicarboxylate) and hydroxybutyrate. This cycle has been found only in Ignicoccus hospitals, a strictly anaerobic hyperthermophilic archaea. Recent genome study suggests that this cycle may exist in Desulfurococcales (to which Ignicoccus belongs) and Thermoproteales (a taxon close to the origin of archaea). The first half of the cycle, from acetyl-CoA to succinate-CoA, corresponds to the reductive citric acid cycle and the latter half of the cycle, from succinate-CoA to two molecules of acetyl-CoA, corresponds to the hydroxypropionate-hydroxybutyrate cycle.

## Modules complete in this genome
* Phosphate acetyltransferase-acetate kinase pathway, acetyl-CoA => acetate (M00579)

## Related pathways
* Carbon fixation by Calvin cycle
